Gut microbiome atlas model msp_0625: beta-Alanine metabolism
Organism: Firmicutes bacterium CAG:646 (metagenomic species pangenome msp_0625)
4 reactions.
The model file names no subsystems; reactions are grouped by the subsystem or pathway that their identifiers have in BiGG, VMH, KEGG or MetaCyc, so a group may be only a fragment of its pathway.

reaction | equation | compartment | EC | gene rule | PMID
rxn00501: 3-Oxopropanoate:NAD+ oxidoreductase (decarboxylating, | NAD + CoA + 3-Oxopropanoate -> NADH + CO2 + Acetyl-CoA | cytosol | 1.2.1.18, 1.2.1.27 | - | -
rxn00502: 3-Oxopropanoate:NADP+ oxidoreductase (decarboxylating, | NADP + CoA + 3-Oxopropanoate -> NADPH + CO2 + Acetyl-CoA | cytosol | 1.2.1.18 | - | -
rxn00653: beta-Aminopropion aldehyde:NAD+ oxidoreductase | H2O + NAD + 3-Aminopropanal -> NADH + 2 H+ + beta-Alanine | cytosol | 1.2.1.3 | - | -
rxn00673: Propanoyl-CoA:(acceptor) 2,3-oxidoreductase | Acrylyl-CoA + FADH2 -> FAD + Propionyl-CoA | cytosol | 1.3.99.3 | - | -